One subsystem of AGORA2 Streptococcus mutans NCTC 11060, a genome-scale metabolic model of Streptococcus mutans NCTC 11060, version 2.01: 15 reactions and 16 genes.

1. ATP phosphoribosyltransferase, EC 2.4.2.17
   ATP + 5-Phospho-alpha-D-ribose 1-diphosphate → Diphosphate + 1-(5-Phosphoribosyl)-ATP  (cytosol)
   Genes: 1257042.3.1144_2.peg

2. phosphoribosyl-ATP pyrophosphatase, EC 3.6.1.31
   H2O + 1-(5-Phosphoribosyl)-ATP → H+ + Diphosphate + 1-(5-Phosphoribosyl)-AMP  (cytosol)
   Genes: 1257042.3.1133_4.peg

3. phosphoribosyl-AMP cyclohydrolase, EC 3.5.4.19
   H2O + 1-(5-Phosphoribosyl)-AMP → 1-(5-Phosphoribosyl)-5-[(5-phosphoribosylamino)methylideneamino]imidazole-4-carboxamide  (cytosol)
   Genes: 1257042.3.1135_5.peg

4. 1-(5-phosphoribosyl)-5-[(5-phosphoribosylamino)methylideneamino)imidazole-4-carboxamide isomerase, EC 5.3.1.16
   1-(5-Phosphoribosyl)-5-[(5-phosphoribosylamino)methylideneamino]imidazole-4-carboxamide ⇌ 5-[(5-phospho-1-deoxyribulos-1-ylamino)methylideneamino]-1-(5-phosphoribosyl)imidazole-4-carboxamide  (cytosol)
   Genes: 1257042.3.1137_6.peg

5. Imidazole-glycerol-3-phosphate synthase, EC 2.4.2.-
   L-glutamine + 5-[(5-phospho-1-deoxyribulos-1-ylamino)methylideneamino]-1-(5-phosphoribosyl)imidazole-4-carboxamide → 5-Amino-1-(5-Phospho-D-ribosyl)imidazole-4-carboxamide + D-erythro-1-(Imidazol-4-yl)glycerol 3-phosphate + L-glutamate + H+  (cytosol)
   Genes: 1257042.3.1138_7.peg

6. imidazoleglycerol-phosphate dehydratase, EC 4.2.1.19
   D-erythro-1-(Imidazol-4-yl)glycerol 3-phosphate → H2O + 3-(Imidazol-4-yl)-2-oxopropyl phosphate  (cytosol)
   Genes: 1257042.3.1140_8.peg

7. Histidinol-phosphate aminotransferase (EC 2.6.1.9)
   2-Oxoglutarate + L-Histidinol phosphate ⇌ L-glutamate + 3-(Imidazol-4-yl)-2-oxopropyl phosphate  (cytosol)
   Genes: 1257042.3.1145_9.peg

8. formimidoylglutamase, EC 3.5.3.8
   N-Formimidoyl-L-glutamate + H2O + H+ → Formamide + L-glutamate  (cytosol)
   Genes: D821_RS09340

9. histidinol-phosphatase, EC 3.1.3.15
   H2O + L-Histidinol phosphate → L-Histidinol + phosphate  (cytosol)
   Genes: 1257042.3.1321_11.peg

10. histidinol dehydrogenase, EC 1.1.1.23
   H2O + L-Histidinol + 2 NAD+ → 3 H+ + L-histidine + 2 NADH  (cytosol)
   Genes: 1257042.3.1142_15.peg

11. Histidine Decarboxylase, EC 4.1.1.22, 4.1.1.28
   H+ + L-histidine → CO2 + Histamine  (cytosol)
   Genes: D821_RS06425 or WP_002312563.1

12. L-histidinol:NAD+ oxidoreductase
   L-Histidinol + NAD+ ⇌ H+ + L-Histidinal + NADH  (cytosol)
   Genes: (WP_002302708.1 or D821_RS03900) or (D821_RS03900 or WP_002302708.1)

13. L-histidinal:NAD+ oxidoreductase
   H2O + L-Histidinal + NAD+ → 2 H+ + L-histidine + NADH  (cytosol)
   Genes: (WP_002302708.1 or D821_RS03900) or (D821_RS03900 or WP_002302708.1)

14. iad[c] amidohydrolase, EC 3.5.1.4
   H2O + Indole-3-acetamide → indole-3-acetate + Ammonium  (cytosol)
   Genes: D821_RS01140

15. N-Formyl-L-aspartate amidohydrolase
   H2O + N-Formyl-L-aspartate ⇌ L-aspartate + Formate  (cytosol)
   Genes: D821_RS01585

Subsystem: Histidine metabolism